KBase model GCF_001042595.1: Pyruvate metabolism
Organism: Bifidobacterium dentium JCM 1195 = DSM 20436
4 reactions and 5 genes.
The model file names no subsystems; reactions are grouped by the subsystem or pathway that their identifiers have in BiGG, VMH, KEGG or MetaCyc, so a group may be only a fragment of its pathway.

1. phosphate:oxaloacetate carboxy-lyase (adding phosphate;phosphoenolpyruvate-forming) (rxn00251_c0), EC 4.1.1.31
   Phosphate + Oxaloacetate + H+ ⇌ H2O + CO2 + Phosphoenolpyruvate  (cytosol)
   Genes: BBDE_RS00120

2. (S)-Lactate:ferricytochrome-c 2-oxidoreductase (rxn00145_c0), EC 1.1.2.3
   2 Cytochrome c3+ + L-Lactate ⇌ Pyruvate + 2 H+ + 2 Cytochrome c2+  (cytosol)
   Genes: BBDE_RS07500

3. Acetyl-CoA:formate C-acetyltransferase (rxn00157_c0), EC 2.3.1.54
   Acetyl-CoA + Formate ⇌ CoA + Pyruvate  (cytosol)
   Genes: pflB or pflA

4. (S)-malate:NAD+ oxidoreductase (decarboxylating) (rxn00159_c0), EC 1.1.1.38, 1.1.1.39
   NAD + L-Malate → NADH + CO2 + Pyruvate  (cytosol)
   Genes: BBDE_RS05435

Genes: BBDE_RS00120, BBDE_RS07500, BBDE_RS05435, pflB, pflA